Terpenoid backbone biosynthesis in Lactiplantibacillus plantarum
Subsystem of Lactobacillus plantarum strain MHO2.9 (Tjmoutinho/Lactobacillus), a genome-scale metabolic model of Lactiplantibacillus plantarum. It holds 9 reactions and 13 genes.
The model file names no subsystems; reactions are grouped by the subsystem or pathway that their identifiers have in BiGG, VMH, KEGG or MetaCyc, so a group may be only a fragment of its pathway.

1. ATP:(R)-mevalonate 5-phosphotransferase, EC 2.7.1.36
   ATP + Mevalonic acid ⇌ ADP + H+ + 5-phosphomevalonate  (cytosol)
   Genes: 1590_._338_._peg_._1806 or (1590_._338_._peg_._1703 or 1590_._338_._peg_._176 or 1590_._338_._peg_._808)

2. ATP:(R)-5-phosphomevalonate phosphotransferase, EC 2.7.4.2
   ATP + H+ + 5-phosphomevalonate ⇌ ADP + 5-diphosphomevalonate  (cytosol)
   Genes: 1590_._338_._peg_._1808

3. ATP:(R)-5-diphosphomevalonate carboxy-lyase (adding ATP; isopentenyl-diphosphate-forming), EC 4.1.1.33
   ATP + 5-diphosphomevalonate → ADP + Phosphate + CO2 + Isopentenyldiphosphate  (cytosol)
   Genes: 1590_._338_._peg_._1807

4. trans,trans-Farnesyl-diphosphate:isopentenyl-diphosphate farnesyltranstransferase, EC 2.5.1.29
   Isopentenyldiphosphate + Farnesyldiphosphate → PPi + H+ + Geranylgeranyl diphosphate  (cytosol)
   Genes: (1590_._338_._peg_._559 or 1590_._338_._peg_._621) or 1590_._338_._peg_._560

5. Isopentenyl-diphosphate delta3-delta2-isomerase, EC 5.3.3.2
   Isopentenyldiphosphate ⇌ DMAPP  (cytosol)
   Genes: 1590_._338_._peg_._1809

6. Dimethylallyl-diphosphate:isopentenyl-diphosphate, EC 2.5.1.1
   Isopentenyldiphosphate + DMAPP → PPi + H+ + Geranyldiphosphate  (cytosol)
   Genes: 1590_._338_._peg_._2127

7. Geranyl-diphosphate:isopentenyl-diphosphate geranyltrans-transferase, EC 2.5.1.10
   Isopentenyldiphosphate + Geranyldiphosphate → PPi + H+ + Farnesyldiphosphate  (cytosol)
   Genes: 1590_._338_._peg_._2127 or 1590_._338_._peg_._2127

8. Undecaprenyl diphosphate synthase, EC 2.5.1.31
   8 Isopentenyldiphosphate + Farnesyldiphosphate ⇌ 8 PPi + 8 H+ + Bactoprenyl diphosphate  (cytosol)
   Genes: 1590_._338_._peg_._2689

9. (R)-Mevalonate:NAD+ oxidoreductase (CoA-acetylating), EC 1.1.1.88
   2 NAD + CoA + Mevalonic acid ⇌ 2 NADH + 2 H+ + HMG-CoA  (cytosol)
   Genes: 1590_._338_._peg_._1571

Genes: 1590_._338_._peg_._559, 1590_._338_._peg_._621, 1590_._338_._peg_._560, 1590_._338_._peg_._1809, 1590_._338_._peg_._1807, 1590_._338_._peg_._1806, 1590_._338_._peg_._1703, 1590_._338_._peg_._176, 1590_._338_._peg_._808, 1590_._338_._peg_._1571, 1590_._338_._peg_._2127, 1590_._338_._peg_._1808, 1590_._338_._peg_._2689